Vitamin B12 metabolism in an organism or community that the file does not name
Subsystem of Pseudomonas_E_qingdaonensis_S5_bc5_testmultiplegenomes (TheMEMOLab/SalmonMicrobialGenomeAtlas_SMGA), a genome-scale metabolic model of an organism or community that the file does not name. It holds 27 reactions and 29 genes.

reaction | equation | compartment | EC | gene rule | PMID
Cobinamide adenyltransferase | ATP + Cobinamide + H+ ⇌ Adenosyl cobinamide + triphosphate(5-) | cytosol | 2.5.1.17 | Pseudomonas_E_qingdaonensis_S5_bc5__testmultiplegenomes.RAST.CDS.3999 or Pseudomonas_E_qingdaonensis_S5_bc5__testmultiplegenomes.RAST.CDS.3592 or Pseudomonas_E_qingdaonensis_S5_bc5__testmultiplegenomes.RAST.CDS.3592 | -
Adenosyl cobinamide kinase | Adenosyl cobinamide + ATP → Adenosyl cobinamide phosphate + ADP + H+ | cytosol | 2.7.1.156 | Pseudomonas_E_qingdaonensis_S5_bc5__testmultiplegenomes.RAST.CDS.3584 | -
Adenosyl cobinamide phosphate guanyltransferase | Adenosyl cobinamide phosphate + GTP + H+ → Adenosine-GDP-cobinamide + Diphosphate | cytosol | 2.7.7.62 | Pseudomonas_E_qingdaonensis_S5_bc5__testmultiplegenomes.RAST.CDS.3584 | -
Adenosylcobalamin 5-phosphate synthase | Adenosine-GDP-cobinamide + N1-(alpha-D-ribosyl)-5,6-dimethylbenzimidazole → Adenosylcobalamin + GMP + H+ | cytosol | 2.7.8.26 | Pseudomonas_E_qingdaonensis_S5_bc5__testmultiplegenomes.RAST.CDS.3582 | -
cob(I)alamin adenosyltransferase | ATP + Cob(I)alamin + H+ ⇌ Adenosylcobalamin + triphosphate(5-) | cytosol | 2.5.1.17 | Pseudomonas_E_qingdaonensis_S5_bc5__testmultiplegenomes.RAST.CDS.3999 or Pseudomonas_E_qingdaonensis_S5_bc5__testmultiplegenomes.RAST.CDS.3592 | -
Adenosyl cobinamide kinase (GTP) | Adenosyl cobinamide + GTP → Adenosyl cobinamide phosphate + GDP + H+ | cytosol | - | Pseudomonas_E_qingdaonensis_S5_bc5__testmultiplegenomes.RAST.CDS.3584 | -
cobaltochelatase | ATP + Co2+ + H2O + Hydrogenobyrinate a,c diamide → ADP + Cob(II)yrinate a,c diamide + 3 H+ + phosphate | cytosol | 6.6.1.2 | Pseudomonas_E_qingdaonensis_S5_bc5__testmultiplegenomes.RAST.CDS.2184 or Pseudomonas_E_qingdaonensis_S5_bc5__testmultiplegenomes.RAST.CDS.2183 or Pseudomonas_E_qingdaonensis_S5_bc5__testmultiplegenomes.RAST.CDS.2185 | -
Precorrin-5 C1-methyltransferase, step 2 | S-Adenosyl-L-methionine + Cobalt-precorrin-5b → S-Adenosyl-L-homocysteine + cobalt-precorrin 6 | cytosol | - | Pseudomonas_E_qingdaonensis_S5_bc5__testmultiplegenomes.RAST.CDS.5957 or Pseudomonas_E_qingdaonensis_S5_bc5__testmultiplegenomes.RAST.CDS.5958 | -
S adenosyl L methionine precorrin 1 C methyltransferase | S-Adenosyl-L-methionine + Precorrin 1 ⇌ S-Adenosyl-L-homocysteine + dihydrosirohydrochlorin | cytosol | - | Pseudomonas_E_qingdaonensis_S5_bc5__testmultiplegenomes.RAST.CDS.2797 or Pseudomonas_E_qingdaonensis_S5_bc5__testmultiplegenomes.RAST.CDS.2798 | -
S adenosyl L methionine uroporphyrinogen III C methyltransferase | S-Adenosyl-L-methionine + Uroporphyrinogen III ⇌ S-Adenosyl-L-homocysteine + H+ + Precorrin 1 | cytosol | - | Pseudomonas_E_qingdaonensis_S5_bc5__testmultiplegenomes.RAST.CDS.2797 or Pseudomonas_E_qingdaonensis_S5_bc5__testmultiplegenomes.RAST.CDS.2798 | -
precorrin-2 C20-methyltransferase | S-Adenosyl-L-methionine + dihydrosirohydrochlorin → S-Adenosyl-L-homocysteine + H+ + Precorrin 3 A | cytosol | 2.1.1.130 | Pseudomonas_E_qingdaonensis_S5_bc5__testmultiplegenomes.RAST.CDS.5963 | -
sirohydrochlorin dehydrogenase (NAD) | dihydrosirohydrochlorin + NAD+ → H+ + NADH + sirohydrochlorin | cytosol | 1.3.1.76 | Pseudomonas_E_qingdaonensis_S5_bc5__testmultiplegenomes.RAST.CDS.2798 or Pseudomonas_E_qingdaonensis_S5_bc5__testmultiplegenomes.RAST.CDS.2797 | -
sirohydrochlorin ferrochelatase | Fe2+ + sirohydrochlorin → 3 H+ + Siroheme | cytosol | 4.99.1.4 | Pseudomonas_E_qingdaonensis_S5_bc5__testmultiplegenomes.RAST.CDS.2797 or Pseudomonas_E_qingdaonensis_S5_bc5__testmultiplegenomes.RAST.CDS.2798 | -
Oxygen Independent coproporphyrinogen-III oxidase | 2 S-Adenosyl-L-methionine + Coproporphyrinogen III → 2 CO2 + 2 5-Deoxyadenosine + 2 L-methionine + Protoporphyrinogen IX | cytosol | 1.3.98.3, 1.3.99.22 | Pseudomonas_E_qingdaonensis_S5_bc5__testmultiplegenomes.RAST.CDS.1073 or Pseudomonas_E_qingdaonensis_S5_bc5__testmultiplegenomes.RAST.CDS.1072 | -
cob(I)yrinic acid a,c-diamide adenosyltransferase | ATP + Cob(I)yrinate a,c diamide + H+ → Adenosyl cobyrinate diamide + triphosphate(5-) | cytosol | 2.5.1.17 | Pseudomonas_E_qingdaonensis_S5_bc5__testmultiplegenomes.RAST.CDS.3999 or Pseudomonas_E_qingdaonensis_S5_bc5__testmultiplegenomes.RAST.CDS.3592 | -
adenosylcobyric acid synthase (glutamine-hydrolysing) | Adenosyl cobyrinate diamide + 4 ATP + 4 L-glutamine + 4 H2O → adenosyl-cobyric acid + 4 ADP + 4 L-glutamate + 4 H+ + 4 phosphate | cytosol | 6.3.5.10 | Pseudomonas_E_qingdaonensis_S5_bc5__testmultiplegenomes.RAST.CDS.3586 or Pseudomonas_E_qingdaonensis_S5_bc5__testmultiplegenomes.RAST.CDS.3585 | -
adenosylcobinamide-phosphate synthase | adenosyl-cobyric acid + 1-Aminopropan-2-ol + ATP → Adenosyl cobinamide + ADP + H+ + phosphate | cytosol | 6.3.1.10 | Pseudomonas_E_qingdaonensis_S5_bc5__testmultiplegenomes.RAST.CDS.3589 or Pseudomonas_E_qingdaonensis_S5_bc5__testmultiplegenomes.RAST.CDS.3588 | -
adenosylcobinamide-phosphate synthase | adenosyl-cobyric acid + D-1-Aminopropan-2-ol O-phosphate + ATP → Adenosyl cobinamide phosphate + ADP + H+ + phosphate | cytosol | 6.3.1.10 | Pseudomonas_E_qingdaonensis_S5_bc5__testmultiplegenomes.RAST.CDS.3588 or Pseudomonas_E_qingdaonensis_S5_bc5__testmultiplegenomes.RAST.CDS.3589 | -
Cob(II)yrinate a,c-diamide synthase (glutamine-hydrolysing) | 2 ATP + Cobyrinate + 2 L-glutamine + H2O → 2 ADP + Cob(II)yrinate a,c diamide + 2 L-glutamate + H+ + Diphosphate | cytosol | - | Pseudomonas_E_qingdaonensis_S5_bc5__testmultiplegenomes.RAST.CDS.3591 | -
precorrin-3B C17-methyltransferase | S-Adenosyl-L-methionine + Precorrin 3B → S-Adenosyl-L-homocysteine + 3 H+ + Precorrin 4 | cytosol | 2.1.1.131 | Pseudomonas_E_qingdaonensis_S5_bc5__testmultiplegenomes.RAST.CDS.5964 or Pseudomonas_E_qingdaonensis_S5_bc5__testmultiplegenomes.RAST.CDS.5965 | -
precorrin-4 C11-methyltransferase | S-Adenosyl-L-methionine + Precorrin 4 → S-Adenosyl-L-homocysteine + H+ + Precorrin 5 | cytosol | 2.1.1.133 | Pseudomonas_E_qingdaonensis_S5_bc5__testmultiplegenomes.RAST.CDS.2191 | -
Precorrin 5 <=> Precorrin 6X | S-Adenosyl-L-methionine + H2O + Precorrin 5 → Acetate + S-Adenosyl-L-homocysteine + H+ + Precorrin 6A | cytosol | 2.1.1.152 | Pseudomonas_E_qingdaonensis_S5_bc5__testmultiplegenomes.RAST.CDS.1557 or Pseudomonas_E_qingdaonensis_S5_bc5__testmultiplegenomes.RAST.CDS.1558 | -
precorrin-6A reductase | H+ + NADPH + Precorrin 6A → NADP+ + Precorrin 6B | cytosol | 1.3.1.54 | Pseudomonas_E_qingdaonensis_S5_bc5__testmultiplegenomes.RAST.CDS.5956 | -
precorrin-6Y C5,15-methyltransferase (decarboxylating) | 2 S-Adenosyl-L-methionine + Precorrin 6B → 2 S-Adenosyl-L-homocysteine + CO2 + 2 H+ + Precorrin 8 | cytosol | 2.1.1.132 | Pseudomonas_E_qingdaonensis_S5_bc5__testmultiplegenomes.RAST.CDS.5960 or Pseudomonas_E_qingdaonensis_S5_bc5__testmultiplegenomes.RAST.CDS.5959 | -
precorrin-8X methylmutase | H+ + Precorrin 8 → Hydrogenobyrinate | cytosol | 5.4.99.61 | Pseudomonas_E_qingdaonensis_S5_bc5__testmultiplegenomes.RAST.CDS.5962 | -
alpha-ribazole 5-phosphate phosphatase | N1-(5-Phospho-alpha-D-ribosyl)-5,6-dimethylbenzimidazole + H2O → phosphate + N1-(alpha-D-ribosyl)-5,6-dimethylbenzimidazole | cytosol | 3.1.3.73 | - | -
threonine-phosphate decarboxylase | H+ + L-Threonine O-3-phosphate → D-1-Aminopropan-2-ol O-phosphate + CO2 | cytosol | - | Pseudomonas_E_qingdaonensis_S5_bc5__testmultiplegenomes.RAST.CDS.3587 | -

Genes: Pseudomonas_E_qingdaonensis_S5_bc5__testmultiplegenomes.RAST.CDS.3584, Pseudomonas_E_qingdaonensis_S5_bc5__testmultiplegenomes.RAST.CDS.3589, Pseudomonas_E_qingdaonensis_S5_bc5__testmultiplegenomes.RAST.CDS.3588, Pseudomonas_E_qingdaonensis_S5_bc5__testmultiplegenomes.RAST.CDS.3586, Pseudomonas_E_qingdaonensis_S5_bc5__testmultiplegenomes.RAST.CDS.3585, Pseudomonas_E_qingdaonensis_S5_bc5__testmultiplegenomes.RAST.CDS.3582, Pseudomonas_E_qingdaonensis_S5_bc5__testmultiplegenomes.RAST.CDS.3999, Pseudomonas_E_qingdaonensis_S5_bc5__testmultiplegenomes.RAST.CDS.3592, Pseudomonas_E_qingdaonensis_S5_bc5__testmultiplegenomes.RAST.CDS.2184, Pseudomonas_E_qingdaonensis_S5_bc5__testmultiplegenomes.RAST.CDS.2183, Pseudomonas_E_qingdaonensis_S5_bc5__testmultiplegenomes.RAST.CDS.2185, Pseudomonas_E_qingdaonensis_S5_bc5__testmultiplegenomes.RAST.CDS.5957, Pseudomonas_E_qingdaonensis_S5_bc5__testmultiplegenomes.RAST.CDS.5958, Pseudomonas_E_qingdaonensis_S5_bc5__testmultiplegenomes.RAST.CDS.1073, Pseudomonas_E_qingdaonensis_S5_bc5__testmultiplegenomes.RAST.CDS.1072, Pseudomonas_E_qingdaonensis_S5_bc5__testmultiplegenomes.RAST.CDS.3591, Pseudomonas_E_qingdaonensis_S5_bc5__testmultiplegenomes.RAST.CDS.2797, Pseudomonas_E_qingdaonensis_S5_bc5__testmultiplegenomes.RAST.CDS.2798, Pseudomonas_E_qingdaonensis_S5_bc5__testmultiplegenomes.RAST.CDS.2191, Pseudomonas_E_qingdaonensis_S5_bc5__testmultiplegenomes.RAST.CDS.5964, Pseudomonas_E_qingdaonensis_S5_bc5__testmultiplegenomes.RAST.CDS.5965, Pseudomonas_E_qingdaonensis_S5_bc5__testmultiplegenomes.RAST.CDS.5963, Pseudomonas_E_qingdaonensis_S5_bc5__testmultiplegenomes.RAST.CDS.5956, Pseudomonas_E_qingdaonensis_S5_bc5__testmultiplegenomes.RAST.CDS.5960, Pseudomonas_E_qingdaonensis_S5_bc5__testmultiplegenomes.RAST.CDS.5959, Pseudomonas_E_qingdaonensis_S5_bc5__testmultiplegenomes.RAST.CDS.5962, Pseudomonas_E_qingdaonensis_S5_bc5__testmultiplegenomes.RAST.CDS.1557, Pseudomonas_E_qingdaonensis_S5_bc5__testmultiplegenomes.RAST.CDS.1558, Pseudomonas_E_qingdaonensis_S5_bc5__testmultiplegenomes.RAST.CDS.3587